Peptoniphilus_3 (cgj-tang/MAMBO_MCMC_run): Valine, leucine and isoleucine degradation
Organism: an organism or community that the file does not name
4 reactions and 2 genes.
The model file names no subsystems; reactions are grouped by the subsystem or pathway that their identifiers have in BiGG, VMH, KEGG or MetaCyc, so a group may be only a fragment of its pathway.

1. Propanoyl-CoA:acetyl-CoA C-acyltransferase, EC 2.3.1.16, 2.3.1.9
   Acetyl-CoA + Propionyl-CoA <-> CoA + 2-Methylacetoacetyl-CoA  (cytosol_0)
   Genes: kb|g.2465.peg.752

2. (S)-3-Hydroxyisobutyryl-CoA hydrolase, EC 3.1.2.4
   H2O + (S)-3-Hydroxyisobutyryl-CoA -> CoA + H+ + 3-Hydroxyisobutyrate  (cytosol_0)
   Genes: kb|g.2465.peg.1300

3. L-Isoleucine:2-oxoglutarate aminotransferase, EC 2.6.1.42
   2-Oxoglutarate + L-Isoleucine -> L-Glutamate + 3MOP  (cytosol_0)
   Genes: unknown gene

4. L-Leucine:2-oxoglutarate aminotransferase, EC 2.6.1.42, 2.6.1.6, 2.6.1.67
   2-Oxoglutarate + L-Leucine -> L-Glutamate + 4MOP  (cytosol_0)
   Genes: unknown gene

Genes: kb|g.2465.peg.752, kb|g.2465.peg.1300